# De Novo Triacylglycerol Biosynthesis TG(20:1(11Z)/22:5(7Z,10Z,13Z,16Z,19Z)/20:4(8Z,11Z,14Z,17Z)) (SMP0022974, PW023849)

Organism: Homo sapiens
Category: Metabolite Pathway / Metabolic

## Reactions and transport
1. NADH + Dihydroxyacetone phosphate + Hydrogen Ion => NAD + Glycerol 3-phosphate; catalyst: Glycerol-3-phosphate dehydrogenase [NAD(+)], cytoplasmic (GPD1)
2. Gondoyl-CoA + Glycerol 3-phosphate => Coenzyme A + LPA(20:1(11Z)/0:0); catalyst: Glycerol-3-phosphate acyltransferase 1, mitochondrial (GPAM)
3. Clupanodonoyl-CoA + LPA(20:1(11Z)/0:0) => Coenzyme A + PA(20:1(11Z)/22:5(7Z,10Z,13Z,16Z,19Z)); catalyst: 1-acyl-sn-glycerol-3-phosphate acyltransferase alpha (AGPAT1)
4. Water + PA(20:1(11Z)/22:5(7Z,10Z,13Z,16Z,19Z)) => DG(20:1(11Z)/22:5(7Z,10Z,13Z,16Z,19Z)/0:0) + Phosphate; catalyst: Phosphatidate phosphatase LPIN1 (LPIN1)
5. DG(20:1(11Z)/22:5(7Z,10Z,13Z,16Z,19Z)/0:0) + Eicosatetraenoyl-CoA => Coenzyme A + TG(20:1(11Z)/22:5(7Z,10Z,13Z,16Z,19Z)/20:4(8Z,11Z,14Z,17Z)); catalyst: Diacylglycerol O-acyltransferase 1 (DGAT1)

## Linked pathways
Glycolysis via Dihydroxyacetone phosphate

## Proteins
Glycerol-3-phosphate acyltransferase 1, mitochondrial (GPAM, Q9HCL2); Glycerol-3-phosphate dehydrogenase [NAD(+)], cytoplasmic (GPD1, P21695); 1-acyl-sn-glycerol-3-phosphate acyltransferase alpha (AGPAT1, Q99943); Diacylglycerol O-acyltransferase 1 (DGAT1, O75907); Phosphatidate phosphatase LPIN1 (LPIN1, Q14693)

## Metabolites
Clupanodonoyl-CoA; Coenzyme A; DG(20:1(11Z)/22:5(7Z,10Z,13Z,16Z,19Z)/0:0); Dihydroxyacetone phosphate; Eicosatetraenoyl-CoA; Glycerol 3-phosphate; Gondoyl-CoA; Hydrogen Ion; LPA(20:1(11Z)/0:0); NAD; NADH; PA(20:1(11Z)/22:5(7Z,10Z,13Z,16Z,19Z)); Phosphate; TG(20:1(11Z)/22:5(7Z,10Z,13Z,16Z,19Z)/20:4(8Z,11Z,14Z,17Z)); Water

## Summary
A triglyceride (TG, triacylglycerol, TAG, or triacylglyceride) is an ester derived from glycerol and three fatty acids. Triglycerides are the main constituents of body fat in humans and other animals, as well as vegetable fat. They are also present in the blood to enable the bidirectional transference of adipose fat and blood glucose from the liver, and are a major component of human skin oils. (Wikipedia) De novo biosynthesis of triglycerides is also known as the phosphatidic acid pathway, and it is mainly associated with the liver and adipose tissue. All membrane-localized enzymes are coloured dark green in the image. First, dihydroxyacetone phosphate (or glycerone phosphate) from glycolysis is used by the cytosolic enzyme glycerol-3-phosphate dehydrogenase [NAD(+)] to synthesize sn-glycerol 3-phosphate. Second, the mitochondrial outer membrane enzyme glycerol-3-phosphate acyltransferase esterifies an acyl-group to the sn-1 position of sn-glycerol 3-phosphate to form 1-acyl-sn-glycerol 3-phosphate (lysophosphatidic acid or LPA). The next three steps are localized to the endoplasmic reticulum membrane. The enzyme 1-acyl-sn-glycerol-3-phosphate acyltransferase converts LPA into phosphatidic acid (1,2-diacyl-sn-glycerol 3-phosphate) by esterifying an acyl-group to the sn-2 position of the glycerol backbone. Next, magnesium-dependent phosphatidate phosphatase catalyzes the conversion of phosphatidic acid into diacylglycerol. Last, the enzyme diacylglycerol O-acyltransferase synthesizes triacylglycerol from diacylglycerol and a fatty acyl-CoA.

## References
PMID 18238778, PMID 21873652, PMID 16214399, PMID 8944226, PMID 24549054, PMID 7772607, PMID 14702039, PMID 17974005